P3_C9 (Mvgnu/glyclact): Lipids
Organism: an organism or community that the file does not name
3 reactions and 5 genes.
The model file names no subsystems; reactions are grouped by the subsystem or pathway that their identifiers have in BiGG, VMH, KEGG or MetaCyc, so a group may be only a fragment of its pathway.

1. Acyl CoA dehydrogenase  2 methylbutnoyl CoA (ACOAD20), EC 1.3.99.2
   2 2-Methylbutanoyl-CoA + O2 -> 2 Trans-2-Methylbut-2-enoyl-CoA + 2 H2O  (cytosol)
   Genes: ANFKBPLA_02584 or ANFKBPLA_02596

2. 3 hydroxyacyl CoA dehydrogenase (HACOADr)
   3-Hydroxy-2-methylpropanoate + NAD+ -> H+ + S Methylmalonate semialdehyde + NADH  (cytosol)

3. B-ketoacyl synthetase (n-C14:0) (KAS2), EC 2.3.1.41
   Acetyl-CoA + 17 H+ + 6 Malonyl CoA + 12 NADPH -> 6 CO2 + 7 CoA + 5 H2O + 12 NADP+ + Tetradecanoate (n-C14:0)  (cytosol)
   Genes: (ANFKBPLA_00878 and ANFKBPLA_02790) or (ANFKBPLA_00737 and ANFKBPLA_00878 and ANFKBPLA_02790)

Genes: ANFKBPLA_02584, ANFKBPLA_02596, ANFKBPLA_00878, ANFKBPLA_02790, ANFKBPLA_00737